A KEGG organism pathway
Organism: Enterobacter lignolyticus G5 (Prokaryotes > Bacteria > Enterobacteria > Pluralibacter)
Genes are placed on KEGG's reference pathway by orthology. The organism may not use every step.

Reaction sequence 1:
(1) Sulfate => Adenylyl sulfate. ATP + Sulfate <=> Diphosphate + Adenylyl sulfate (R00529, EC 2.7.7.4). Catalysed by sulfate adenylyltransferase subunit 1: cysN (AO703_16790); sulfate adenylyltransferase subunit 2: AO703_16795.
(2) Adenylyl sulfate => 3'-Phosphoadenylyl sulfate. ATP + Adenylyl sulfate <=> ADP + 3'-Phosphoadenylyl sulfate (R00509, EC 2.7.1.25). Catalysed by adenylylsulfate kinase: AO703_16785.
(3) 3'-Phosphoadenylyl sulfate => Sulfite. Thioredoxin + 3'-Phosphoadenylyl sulfate <=> Thioredoxin disulfide + Sulfite + Adenosine 3',5'-bisphosphate (R02021, EC 1.8.4.8). Catalysed by phosphoadenosine phosphosulfate reductase: AO703_16810.
(4) Sulfite => Hydrogen sulfide. Hydrogen sulfide + 3 NADP+ + 3 H2O <=> Sulfite + 3 NADPH + 3 H+ (R00858, EC 1.8.1.2). Catalysed by sulfite reductase (NADPH) flavoprotein alpha-component: cysJ (AO703_16820); sulfite reductase (NADPH) hemoprotein beta-component: AO703_16815.

Further reactions:
Hydrogen sulfide => L-Cysteine. O-Acetyl-L-serine + Hydrogen sulfide <=> L-Cysteine + Acetate (R00897, EC 2.5.1.47). Catalysed by cysteine synthase: AO703_15165.
Links Tetrathionate and Thiosulfate. Tetrathionate + 2 e- <=> 2 Thiosulfate (R10150). Catalysed by tetrathionate reductase subunit A: AO703_11455; tetrathionate reductase subunit B: AO703_11445; tetrathionate reductase subunit C: AO703_11450.

This pathway is Sulfur cycle - Enterobacter lignolyticus G5.
KEGG pathway kle01320
Class: Pathway map

Sulfur is one of the six most common chemical elements CHNOPS that constitute living organisms. This map shows a biogeochemical cycle of sulfur compounds and how different microorganisms are responsible for chemical transformations under different environments including atmospheric, hydrospheric and lithospheric environments. Details of chemical reactions and responsible enzymes are shown in map00920 for Sulfur metabolism. Here chemical transformations are represented by KEGG modules, including sulfur reduction from elemental sulfur to hydrogen sulfide by sulfur-reducing bacteria and archaea, sulfide oxidation from hydrogen sulfide to elemental sulfur by sulfur-oxidizing phototrophs, sulfur oxidataion from thiosulfate to sulfate by sulfur-oxidizing chemotrophs, dissimilatory sulfate reduction by sulfate-reducing bacteria and archaea, and assimilatory sulfate reduction by both prokaryotes and eukaryotes excluding animals.

Modules complete in this genome:
Cysteine biosynthesis, serine => cysteine (M00021)
Assimilatory sulfate reduction, sulfate => H2S (M00176)
